One subsystem of AGORA2 Staphylococcus aureus M0001, a genome-scale metabolic model of Staphylococcus aureus M0001, version 2.01: 9 reactions and 8 genes.

1. acetyl-CoA C-acyltransferase (butanoyl-CoA) (r), EC 2.3.1.16
   Acetyl-CoA + Butanoyl-CoA ⇌ 3-Oxohexanoyl-CoA + CoA  (cytosol)
   Genes: (SWC_RS16590 or SWC_RS04455 or SWC_RS16000) or (SWC_RS04455 or SWC_RS16590)
   MetaNetX MNXR343

2. acetyl-CoA C-acyltransferase (hexanoyl-CoA) (r), EC 2.3.1.16
   Acetyl-CoA + Hexanoyl-CoA (n-C6:0CoA) ⇌ 3-Oxooctanoyl-CoA + CoA  (cytosol)
   Genes: SWC_RS16590 or SWC_RS16000 or SWC_RS04455
   MetaNetX MNXR344

3. acetyl-CoA C-acyltransferase (octanoyl-CoA) (r), EC 2.3.1.16
   Acetyl-CoA + Octanoyl-CoA (n-C8:0CoA) ⇌ 3-Oxodecanoyl-CoA + CoA  (cytosol)
   Genes: SWC_RS16590 or SWC_RS04455 or SWC_RS16000
   MetaNetX MNXR345

4. acetyl-CoA C-acyltransferase (decanoyl-CoA) (r), EC 2.3.1.16
   Acetyl-CoA + Decanoyl-CoA (n-C10:0CoA) ⇌ 3-Oxododecanoyl-CoA + CoA  (cytosol)
   Genes: SWC_RS16590 or SWC_RS16000 or SWC_RS04455
   MetaNetX MNXR346

5. acetyl-CoA C-acyltransferase (dodecanoyl-CoA) (r), EC 2.3.1.16
   Acetyl-CoA + Dodecanoyl-CoA (n-C12:0CoA) ⇌ 3-Oxotetradecanoyl-CoA + CoA  (cytosol)
   Genes: SWC_RS04455 or SWC_RS16000 or SWC_RS16590
   MetaNetX MNXR347

6. acetyl-CoA C-acyltransferase (tetradecanoyl-CoA) (r), EC 2.3.1.16
   Acetyl-CoA + Tetradecanoyl-CoA (n-C14:0CoA) ⇌ 3-oxopalmitoyl-CoA(4-) + CoA  (cytosol)
   Genes: SWC_RS16000 or SWC_RS04455 or SWC_RS16590
   MetaNetX MNXR348

7. Acetyl Coenzyme A Carboxylase, EC 6.4.1.2
   Acetyl-CoA + ATP + Bicarbonate → ADP + H+ + Malonyl-CoA + phosphate  (cytosol)
   Genes: SWC_RS09710 or SWC_RS09715
   Rhea 11311; KEGG R00742; MetaNetX MNXR95219

8. Malonyl Coenzyme A-Acp Transacylase, EC 2.3.1.85
   acyl carrier protein + Malonyl-CoA ⇌ CoA + Malonyl-[acyl-carrier protein]  (cytosol)
   Genes: SWC_RS07825
   MetaNetX MNXR35619

9. Acetyl Coenzyme A Acp Transacylase, EC 2.3.1.38
   acyl carrier protein + Acetyl-CoA ⇌ Acetyl-ACP + CoA  (cytosol)
   Genes: SWC_RS06610 and SWC_RS06615
   MetaNetX MNXR35617

Genes: SWC_RS16590, SWC_RS04455, SWC_RS16000, SWC_RS09710, SWC_RS09715, SWC_RS06610, SWC_RS06615, SWC_RS07825

Subsystem: Fatty acid oxidation